A KEGG organism pathway
Organism: Cronobacter sakazakii ATCC 29544 (Prokaryotes > Bacteria > Enterobacteria > Cronobacter)
Genes are placed on KEGG's reference pathway by orthology. The organism may not use every step.

Reaction sequence 1 (genes listed for only part of it)
1) Tetrahydrofolate <=> 5,10-Methylenetetrahydrofolate. 5,10-Methylenetetrahydrofolate + Glycine + H2O <=> Tetrahydrofolate + L-Serine (R00945, EC 2.1.2.1). Catalysed by glycine hydroxymethyltransferase: CSK29544_01921.
2) 5,10-Methylenetetrahydrofolate <=> 5,10-Methenyltetrahydrofolate. 5,10-Methylenetetrahydrofolate + NADP+ <=> 5,10-Methenyltetrahydrofolate + NADPH (R01220, EC 1.5.1.5). Catalysed by methylenetetrahydrofolate dehydrogenase (NADP+) / methenyltetrahydrofolate cyclohydrolase: CSK29544_04042.
3) 5,10-Methenyltetrahydrofolate <=> 10-Formyltetrahydrofolate. 5,10-Methenyltetrahydrofolate + H2O <=> 10-Formyltetrahydrofolate + H+ (R01655, EC 3.5.4.9). Catalysed by methylenetetrahydrofolate dehydrogenase (NADP+) / methenyltetrahydrofolate cyclohydrolase: CSK29544_04042.
4) 10-Formyltetrahydrofolate <=> Tetrahydrofolate. Reaction R00943. No gene is listed for this step.

Further reactions
- 5-Methyltetrahydrofolate <=> Tetrahydrofolate. 5-Methyltetrahydrofolate + L-Homocysteine <=> Tetrahydrofolate + L-Methionine (R00946, EC 2.1.1.13). Catalysed by 5-methyltetrahydrofolate--homocysteine methyltransferase: CSK29544_01338.
- Tetrahydrofolate <=> 5,10-Methylenetetrahydrofolate. [Protein]-S8-aminomethyldihydrolipoyllysine + Tetrahydrofolate <=> Dihydrolipoylprotein + 5,10-Methylenetetrahydrofolate + Ammonia (R04125, EC 2.1.2.10). Catalysed by glycine cleavage system T protein (aminomethyltransferase): CSK29544_01687.
- 5,10-Methylenetetrahydrofolate <=> Dihydrofolate. dUMP + 5,10-Methylenetetrahydrofolate <=> Dihydrofolate + dTMP (R02101, EC 2.1.1.45). Catalysed by thymidylate synthase: CSK29544_01739.
- Dihydrofolate <=> Tetrahydrofolate. Tetrahydrofolate + NAD+ <=> Dihydrofolate + NADH + H+ (R00936, EC 1.5.1.3). Catalysed by dihydrofolate reductase: CSK29544_00222; dihydromonapterin reductase / dihydrofolate reductase: CSK29544_03238.
- Dihydrofolate <=> Tetrahydrofolate. Tetrahydrofolate + NADP+ <=> Dihydrofolate + NADPH + H+ (R00939, EC 1.5.1.3). Catalysed by dihydrofolate reductase: CSK29544_00222; dihydromonapterin reductase / dihydrofolate reductase: CSK29544_03238.
- 5,10-Methylenetetrahydrofolate => 5-Methyltetrahydrofolate. 5-Methyltetrahydrofolate + NAD+ <=> 5,10-Methylenetetrahydrofolate + NADH + H+ (R07168, EC 1.5.1.54). Catalysed by methylenetetrahydrofolate reductase (NADH): CSK29544_00769.
- 5,10-Methenyltetrahydrofolate => Folinic acid. Folinic acid <=> 5,10-Methenyltetrahydrofolate + H2O (R02300, EC 2.1.2.10). Catalysed by glycine cleavage system T protein (aminomethyltransferase): CSK29544_01687.
- Folinic acid => 5,10-Methenyltetrahydrofolate. ATP + Folinic acid + H+ <=> ADP + Orthophosphate + 5,10-Methenyltetrahydrofolate (R02301, EC 6.3.3.2). Catalysed by 5-formyltetrahydrofolate cyclo-ligase: CSK29544_01680.
- 5,10-Methenyltetrahydrofolate => Tetrahydrofolate. 5'-Phosphoribosylglycinamide + 5,10-Methenyltetrahydrofolate + H2O <=> 5'-Phosphoribosyl-N-formylglycinamide + Tetrahydrofolate (R04326, EC 2.1.2.2). Catalysed by phosphoribosylglycinamide formyltransferase 1: CSK29544_01970.
- 10-Formyltetrahydrofolate => Tetrahydrofolate. 10-Formyltetrahydrofolate + H2O <=> Formate + Tetrahydrofolate (R00944, EC 3.5.1.10). Catalysed by formyltetrahydrofolate deformylase: CSK29544_02829.
- 10-Formyltetrahydrofolate => Tetrahydrofolate. L-Methionyl-tRNA + 10-Formyltetrahydrofolate <=> Tetrahydrofolate + N-Formylmethionyl-tRNA (R03940, EC 2.1.2.9). Catalysed by methionyl-tRNA formyltransferase: CSK29544_01323.
- 10-Formyltetrahydrofolate <=> Tetrahydrofolate. 10-Formyltetrahydrofolate + 5'-Phosphoribosylglycinamide <=> Tetrahydrofolate + 5'-Phosphoribosyl-N-formylglycinamide (R04325, EC 2.1.2.2). Catalysed by phosphoribosylglycinamide formyltransferase 1: CSK29544_01970.
- 10-Formyltetrahydrofolate <=> Tetrahydrofolate. 10-Formyltetrahydrofolate + 1-(5'-Phosphoribosyl)-5-amino-4-imidazolecarboxamide <=> Tetrahydrofolate + 1-(5'-Phosphoribosyl)-5-formamido-4-imidazolecarboxamide (R04560, EC 2.1.2.3). Catalysed by phosphoribosylaminoimidazolecarboxamide formyltransferase / IMP cyclohydrolase: CSK29544_00640.
- Folate => Tetrahydrofolate. Tetrahydrofolate + 2 NAD+ <=> Folate + 2 NADH + 2 H+ (R00937, EC 1.5.1.3). Catalysed by dihydrofolate reductase: CSK29544_00222.
- Folate => Tetrahydrofolate. Tetrahydrofolate + 2 NADP+ <=> Folate + 2 NADPH + 2 H+ (R00940, EC 1.5.1.3). Catalysed by dihydrofolate reductase: CSK29544_00222.
- Folate <=> Dihydrofolate. Dihydrofolate + NAD+ <=> Folate + NADH + H+ (R02235, EC 1.5.1.3). Catalysed by dihydrofolate reductase: CSK29544_00222.
- Folate <=> Dihydrofolate. Dihydrofolate + NADP+ <=> Folate + NADPH + H+ (R02236, EC 1.5.1.3). Catalysed by dihydrofolate reductase: CSK29544_00222.

Name of this pathway: One carbon pool by folate - Cronobacter sakazakii ATCC 29544
KEGG pathway csj00670
Class: Metabolism > Metabolism of cofactors and vitamins

Modules complete in this genome
- Tetrahydrofolate biosynthesis, GTP => THF (M00126)
- Cysteine biosynthesis, homocysteine + serine => cysteine (M00338)
- Betaine biosynthesis, choline => betaine (M00555)
- Glycine cleavage system (M00621)
